One subsystem of Roseibacterium-elongatum (paromita98/RECONSTRUCTION-OF-GENOME-SCALE-METABOLIC-MODEL), a genome-scale metabolic model of Roseicyclus elongatus: 6 reactions and 5 genes.

reaction | equation | compartment | EC | gene rule | PMID
Butyryl-CoA dehydrogenase (Etf complex) | 2 NADH + Crotonyl-CoA + 2 Oxidizedferredoxin => 2 NAD + Butyryl-CoA + 2 Reducedferredoxin | cytosol | 1.3.1.109 | NZ_CP004372_1_1484028_1482862 or NZ_CP004372_1_185661_184528 or NZ_CP004372_1_2983959_2985089 | -
Butanoyl-CoA:acetate CoA-transferase | Acetate + Butyryl-CoA <=> Acetyl-CoA + Butyrate | cytosol | 2.8.3.1, 2.8.3.8 | NZ_CP004372_1_1825863_1825252 and NZ_CP004372_1_1826567_1825884 | -
Acetoacetyl-CoA:acetate CoA-transferase | Acetate + Acetoacetyl-CoA <=> Acetyl-CoA + Acetoacetate | cytosol | 2.8.3.1, 2.8.3.8 | NZ_CP004372_1_1825863_1825252 and NZ_CP004372_1_1826567_1825884 | -
3-hydroxy-5-oxohexanoyl-CoA:acetate CoA-transferase | H+ + Acetyl-CoA + 3-Hydroxy-5-oxohexanoate <=> Acetate + 3-Hydroxy-5-oxohexanoyl-CoA | cytosol | 2.8.3.1, 2.8.3.8 | NZ_CP004372_1_1825863_1825252 and NZ_CP004372_1_1826567_1825884 | -
Acyl-CoA:acetate CoA-transferase | Acetate + Acyl-CoA => H+ + Acetyl-CoA + Alkanate | cytosol | 2.8.3.1, 2.8.3.8 | NZ_CP004372_1_1825863_1825252 and NZ_CP004372_1_1826567_1825884 | -
Acetyl-CoA:hexanoate-CoA transferase | Acetyl-CoA + Hexanoate <=> Acetate + Hexanoyl-CoA | cytosol | 2.8.3.1, 2.8.3.8 | NZ_CP004372_1_1825863_1825252 and NZ_CP004372_1_1826567_1825884 | -

Subsystem: succinate fermentation to butanoate